# Cardiolipin Biosynthesis CL(14:0/16:0/16:0/16:1(9Z)) (PW201370)

Organism: Homo sapiens
Category: Metabolic

## Summary
Cardiolipin (CL) is an important component of the inner mitochondrial membrane where it constitutes about 20% of the total lipid composition. It is essential for the optimal function of numerous enzymes that are involved in mitochondrial energy metabolism (Wikipedia). Cardiolipin biosynthesis occurs mainly in the mitochondria, but there also exists an alternative synthesis route for CDP-diacylglycerol that takes place in the endoplasmic reticulum. This second route may supplement this pathway. All membrane-localized enzymes are coloured dark green in the image. First, dihydroxyacetone phosphate (or glycerone phosphate) from glycolysis is used by the cytosolic enzyme glycerol-3-phosphate dehydrogenase [NAD(+)] to synthesize sn-glycerol 3-phosphate. Second, the mitochondrial outer membrane enzyme glycerol-3-phosphate acyltransferase esterifies an acyl-group to the sn-1 position of sn-glycerol 3-phosphate to form 1-acyl-sn-glycerol 3-phosphate (lysophosphatidic acid or LPA). Third, the enzyme 1-acyl-sn-glycerol-3-phosphate acyltransferase converts LPA into phosphatidic acid (PA or 1,2-diacyl-sn-glycerol 3-phosphate) by esterifying an acyl-group to the sn-2 position of the glycerol backbone. PA is then transferred to the inner mitochondrial membrane to continue cardiolipin synthesis. Fourth, magnesium-dependent phosphatidate cytidylyltransferase catalyzes the conversion of PA into CDP-diacylglycerol. Fifth, CDP-diacylglycerol--glycerol-3-phosphate 3-phosphatidyltransferase synthesizes phosphatidylglycerophosphate (PGP). Sixth, phosphatidylglycerophosphatase and protein-tyrosine phosphatase dephosphorylates PGP to form phosphatidylglycerol (PG). Last, cardiolipin synthase catalyzes the synthesis of cardiolipin by transferring a phosphatidyl group from a second CDP-diacylglycerol to PG. It requires a divalent metal cation cofactor.

## Reactions among these elements
1. Dihydroxyacetone phosphate + NADH => Glycerol 3-phosphate + NAD; enzyme: Glycerol-3-phosphate dehydrogenase [NAD(+)], cytoplasmic (GPD1)
2. CDP-DG(14:0/16:0) + Glycerol 3-phosphate => PGP(14:0/16:0) + Cytidine monophosphate; enzyme: CDP-diacylglycerol--glycerol-3-phosphate 3-phosphatidyltransferase, mitochondrial
3. Tetradecanoyl-CoA  + Glycerol 3-phosphate => Coenzyme A + LysoPA(14:0/0:0); enzyme: Glycerol-3-phosphate acyltransferase (GPAM), glycerol-3-phosphate acyltransferase

## Proteins
Glycerol-3-phosphate dehydrogenase [NAD(+)], cytoplasmic (GPD1, P21695); 1-Acyl-sn-glycerol-3-phosphate acyltransferase epsilon (AGPAT5, Q9NUQ2); Phosphatidate cytidylyltransferase 2 (CDS2, O95674); CDP-diacylglycerol--glycerol-3-phosphate 3-phosphatidyltransferase, mitochondrial (PGS1, Q32NB8); Phosphatidylglycerophosphatase and protein-tyrosine phosphatase 1 (PTPMT1, Q8WUK0); Cardiolipin synthase (CRLS1, Q9UJA2); Glycerol-3-phosphate acyltransferase

## Genes in the diagram
GPAM

## Metabolites
CDP-DG(14:0/16:0); CDP-DG(16:0/16:1(9Z)); CL(14:0/16:0/16:0/16:1(9Z)); Coenzyme A; Cytidine monophosphate; Cytidine triphosphate; Dihydroxyacetone phosphate; Glycerol 3-phosphate; Hydrogen Ion; LysoPA(14:0/0:0); NAD; NADH; PA(14:0/16:0); PG(16:0/16:0); PGP(14:0/16:0); Phosphate; Pyrophosphate; Tetradecanoyl-CoA ; Water

## References
PMID 16678169, PMID 21173190, PMID 22409430, PMID 18238778, PMID 16460752